bsubtilis (hollowjellyfish0405/GEM-Analysis-gapseq-AlphaGEM-Zebrafish): tetrapyrrole biosynthesis II (from glycine)
Organism: an organism or community that the file does not name
3 reactions and 3 genes.

1. 5-aminolevulinate hydro-lyase (adding 5-aminolevulinate and cyclizing; porphobilinogen-forming) (rxn00029_c0), EC 4.2.1.24
   2 5-Aminolevulinate → 2 H2O + H+ + Porphobilinogen  (cytosol)
   Genes: sp_P30950_P30950

2. porphobilinogen:(4-[2-carboxyethyl]-3-[carboxymethyl]pyrrol-2-yl)methyltransferase (hydrolysing) (rxn00060_c0), EC 2.5.1.61, 4.3.1.8
   H2O + 4 Porphobilinogen → 4 NH3 + Hydroxymethylbilane  (cytosol)
   Genes: sp_P16616_P16616

3. Hydroxymethylbilane hydro-lyase(cyclizing) (rxn02264_c0), EC 4.2.1.75
   Hydroxymethylbilane ⇌ H2O + UroporphyrinogenIII  (cytosol)
   Genes: sp_P21248_P21248

Genes: sp_P30950_P30950, sp_P16616_P16616, sp_P21248_P21248